MegaModel for ASV00033 from 4 GCFs (ModelSEED/ProjectNotebooks): Folate Metabolism
Organism: Bifidobacterium adolescentis ATCC 15703
11 reactions and 10 genes.
The model file names no subsystems; reactions are grouped by the subsystem or pathway that their identifiers have in BiGG, VMH, KEGG or MetaCyc, so a group may be only a fragment of its pathway.

- 7,8-dihydroneopterin 3-triphosphate(4-) + 3 Water => Dihydroneopterin + 2 proton + 3 hydrogenphosphate in the cytosol. alkaline phosphatase (Dihydroneopterin) (EC 3.1.3.1), encoded by 367928.17.peg.1660.
- 7,8-Dihydrofolate + Nicotinamide adenine dinucleotide phosphate <=> Folate + Nicotinamide adenine dinucleotide phosphate - reduced in the cytosol. dihydrofolate reductase (EC 1.5.1.3), encoded by 367928.17.peg.417.
- ATP + L-glutamate + 5,6,7,8-Tetrahydrofolate => Tetrahydrofolyl-[Glu](2) + ADP + proton + hydrogenphosphate in the cytosol. TetrahydrofolateL-glutamate gamma-ligase (ADP-forming) (EC 6.3.2.17), encoded by 367928.6.1167_11_19.peg.
- 5-formyltetrahydrofolate(2-) + ATP => 5,10-Methenyltetrahydrofolate + ADP + hydrogenphosphate in the cytosol. 5-Formethyltetrahydrofolate Cyclo-Ligase (EC 6.3.3.2), encoded by 367928.17.peg.314.
- Water + 5,10-Methenyltetrahydrofolate <=> 10-Formyltetrahydrofolate + proton in the cytosol. Methenyltetrahydrofolate Cyclohydrolase (EC 3.5.4.9), encoded by (367928.17.peg.720 and 367928.17.peg.720) or 367928.17.peg.185.
- 10-Formyltetrahydrofolate + ATP + 4 L-glutamate => 10-formyltetrahydrofolate-[Glu](5) + ADP + 3 Water + proton + hydrogenphosphate in the cytosol. Folylpolyglutamate Synthetase (10Fthf) (EC 6.3.2.17), encoded by 367928.17.peg.1175 and 367928.17.peg.1175.
- 5,10-Methylenetetrahydrofolate + Nicotinamide adenine dinucleotide phosphate <=> 5,10-Methenyltetrahydrofolate + Nicotinamide adenine dinucleotide phosphate - reduced in the cytosol. Methylenetetrahydrofolate Dehydrogenase (NADP) (EC 1.5.1.5), encoded by 367928.17.peg.720 and 367928.17.peg.720.
- ATP + Formate + 5,6,7,8-Tetrahydrofolate => 10-Formyltetrahydrofolate + ADP + hydrogenphosphate in the cytosol. Formate-Tetrahydrofolate Ligase (EC 6.3.2.17), encoded by 367928.17.peg.185.
- 2-Amino-4-hydroxy-6-hydroxymethyl-7,8-dihydropteridine + ATP => 2-Amino-4-hydroxy-6-hydroxymethyl-7,8-dihydropteridine diphosphate + AMP + proton in the cytosol. 2-amino-4-hydroxy-6-hydroxymethyldihydropteridine diphosphokinase (EC 2.7.6.3), encoded by 367928.6.440_7.peg.
- 2-Amino-4-hydroxy-6-hydroxymethyl-7,8-dihydropteridine diphosphate + 4-Aminobenzoate => Dihydropteroate + Diphosphate in the cytosol. dihydropteroate synthase (EC 2.5.1.15), encoded by 367928.6.439.peg.
- 5-Methyltetrahydrofolate + Nicotinamide adenine dinucleotide phosphate <=> 2 proton + 5,10-Methylenetetrahydrofolate + Nicotinamide adenine dinucleotide phosphate - reduced in the cytosol. methylenetetrahydrofolate reductase NADPH2 (EC 1.5.1.20), encoded by 367928.17.peg.814.